Purine synthesis in Vibrio mimicus MB 451
Subsystem of AGORA2 Vibrio mimicus MB 451, a genome-scale metabolic model of Vibrio mimicus MB 451, version 2.01. It holds 13 reactions and 13 genes.

reaction | equation | compartment | EC | gene rule | PMID
adenylsuccinate lyase | N6-(1,2-Dicarboxyethyl)-AMP <-> AMP + Fumarate | cytosol | 4.3.2.2 | 675806.3.peg.1555 | -
adenylosuccinate lyase | (S)-2-[5-Amino-1-(5-phospho-D-ribosyl)imidazole-4-carboxamido]succinate <-> 5-Amino-1-(5-Phospho-D-ribosyl)imidazole-4-carboxamide + Fumarate | cytosol | 4.3.2.2 | 675806.3.peg.1555 | -
Phosphoribosylaminoimidazolecarboxamide Formyltransferase | 10-Formyltetrahydrofolate + 5-Amino-1-(5-Phospho-D-ribosyl)imidazole-4-carboxamide <-> 5-Formamido-1-(5-phospho-D-ribosyl)imidazole-4-carboxamide + 5,6,7,8-Tetrahydrofolate | cytosol | 2.1.2.3 | 675806.3.2352_12.peg | -
IMP Cyclohydrolase | H2O + IMP <-> 5-Formamido-1-(5-phospho-D-ribosyl)imidazole-4-carboxamide | cytosol | 2.1.2.3, 3.5.4.10 | 675806.3.2352_12.peg | -
Glutamine Phosphoribosyldiphosphate Amidotransferase | L-glutamine + H2O + 5-Phospho-alpha-D-ribose 1-diphosphate -> L-glutamate + Diphosphate + 5-Phospho-beta-D-ribosylamine | cytosol | 2.4.2.14 | 675806.3.1710.peg | -
phosphoribosylglycinamide synthetase | ATP + Glycine + 5-Phospho-beta-D-ribosylamine -> ADP + N1-(5-Phospho-D-ribosyl)glycinamide + H+ + phosphate | cytosol | 6.3.4.13 | 675806.3.2353.peg | -
phosphoribosylglycinamide formyltransferase, irreversible | 10-Formyltetrahydrofolate + N1-(5-Phospho-D-ribosyl)glycinamide -> N2-Formyl-N1-(5-phospho-D-ribosyl)glycinamide + H+ + 5,6,7,8-Tetrahydrofolate | cytosol | 2.1.2.2 | 675806.3.1456_4.peg or 675806.3.501_3.peg | -
Phosphoribosylformylglycinamidine Synthase | ATP + N2-Formyl-N1-(5-phospho-D-ribosyl)glycinamide + L-glutamine + H2O -> ADP + 2-(Formamido)-N1-(5-phospho-D-ribosyl)acetamidine + L-glutamate + H+ + phosphate | cytosol | 6.3.5.3 | 675806.3.1835_5_6.peg or 675806.3.1835_5_6.peg | -
phosphoribosylaminoimidazole synthase | ATP + 2-(Formamido)-N1-(5-phospho-D-ribosyl)acetamidine -> ADP + 5-amino-1-(5-phospho-D-ribosyl)imidazole + 2 H+ + phosphate | cytosol | 6.3.3.1 | 675806.3.502_8.peg | -
Phosphoribosylaminoimidazole carboxylase | 5-amino-1-(5-phospho-D-ribosyl)imidazole + ATP + Bicarbonate -> 5-amino-1-(5-phospho-D-ribosyl)imidazole-4-carboxylate + ADP + H+ + phosphate | cytosol | 4.1.1.21 | 675806.3.2559_9.peg | -
phosphoribosylaminoimidazolesuccinocarboxamide synthase | 5-amino-1-(5-phospho-D-ribosyl)imidazole-4-carboxylate + L-aspartate + ATP -> (S)-2-[5-Amino-1-(5-phospho-D-ribosyl)imidazole-4-carboxamido]succinate + ADP + H+ + phosphate | cytosol | 6.3.2.6 | 675806.3.1492_10.peg | -
GAR transformylase-T | ATP + Formate + N1-(5-Phospho-D-ribosyl)glycinamide -> ADP + N2-Formyl-N1-(5-phospho-D-ribosyl)glycinamide + H+ + phosphate | cytosol | 2.1.2.- | g.2920.peg.663 | -
Insosine Kinase | ATP + Inosine -> ADP + H+ + IMP | cytosol | 2.7.1.73 | g.2920.peg.3425 or g.2920.peg.84 | -

Genes: 675806.3.peg.1555, 675806.3.2352_12.peg, 675806.3.2559_9.peg, 675806.3.1456_4.peg, 675806.3.501_3.peg, g.2920.peg.663, 675806.3.1710.peg, g.2920.peg.3425, g.2920.peg.84, 675806.3.2353.peg, 675806.3.502_8.peg, 675806.3.1492_10.peg, 675806.3.1835_5_6.peg